Cysteine and methionine metabolism - Campylobacter jejuni subsp. doylei 269.97
KEGG pathway cjd00270
Organism: Campylobacter jejuni subsp. doylei 269.97 (Prokaryotes > Bacteria > Campylobacterota > Campylobacter)
Projected from a reference pathway through KEGG orthologs, so not all of it need apply to this organism.
Class: Metabolism > Amino acid metabolism

Cysteine and methionine are sulfur-containing amino acids. Cysteine is synthesized from serine through different pathways in different organism groups. In bacteria and plants, cysteine is converted from serine (via acetylserine) by transfer of hydrogen sulfide. In animals, methionine-derived homocysteine is used as sulfur source and its condensation product with serine (cystathionine) is converted to cysteine. Cysteine is metabolized to pyruvate in multiple routes. Methionine is an essential amino acid, which animals cannot synthesize. In bacteria and plants, methionine is synthesized from aspartate. S-Adenosylmethionine (SAM), synthesized from methionine and ATP, is a methyl group donor in many important transfer reactions including DNA methylation for regulation of gene expression. SAM may also be used to regenerate methionine in the methionine salvage pathway.

[Cysteine biosynthesis, serine => cysteine (module M00021, complete in this genome)]
Step 1: L-Serine <=> O-Acetyl-L-serine. L-Serine + Acetyl-CoA <=> O-Acetyl-L-serine + CoA (R00586, EC 2.3.1.30). Catalysed by serine O-acetyltransferase: cysE (JJD26997_1249).
Step 2: O-Acetyl-L-serine + Hydrogen sulfide => L-Cysteine. O-Acetyl-L-serine + Hydrogen sulfide <=> L-Cysteine + Acetate (R00897, EC 2.5.1.47). Catalysed by cysteine synthase: cysK (JJD26997_0902).

[Methionine biosynthesis, aspartate => homoserine => methionine (module M00017, partly present)]
Step 1: L-Aspartate => 4-Phospho-L-aspartate. ATP + L-Aspartate <=> ADP + 4-Phospho-L-aspartate (R00480, EC 2.7.2.4). Catalysed by aspartate kinase: JJD26997_1087.
Step 2: 4-Phospho-L-aspartate => L-Aspartate 4-semialdehyde. L-Aspartate 4-semialdehyde + Orthophosphate + NADP+ <=> 4-Phospho-L-aspartate + NADPH + H+ (R02291, EC 1.2.1.11). Catalysed by aspartate-semialdehyde dehydrogenase: asd (JJD26997_0765).
Step 3: L-Aspartate 4-semialdehyde <=> L-Homoserine. L-Homoserine + NAD+ <=> L-Aspartate 4-semialdehyde + NADH + H+ (R01773, EC 1.1.1.3). Catalysed by homoserine dehydrogenase: hom (JJD26997_0164). Alternatively: L-Homoserine + NADP+ <=> L-Aspartate 4-semialdehyde + NADPH + H+ (R01775, EC 1.1.1.3). Catalysed by homoserine dehydrogenase: hom.
Step 4: L-Homoserine <=> O-Succinyl-L-homoserine. Reaction R01777. No gene is listed for this step.
Step 5: O-Succinyl-L-homoserine => L-Cystathionine. Reaction R03260. No gene is listed for this step.
Step 6: From the product of step 3: L-Homoserine => O-Phospho-L-homoserine. ATP + L-Homoserine <=> ADP + O-Phospho-L-homoserine (R01771, EC 2.7.1.39). Catalysed by homoserine kinase: thrB (JJD26997_0147).
Step 7: O-Phospho-L-homoserine => L-Cystathionine. Reaction R13363. No gene is listed for this step.
Step 8: L-Cystathionine => L-Homocysteine. L-Cystathionine + H2O <=> L-Homocysteine + Ammonia + Pyruvate (R01286, EC 4.4.1.13). Catalysed by cysteine-S-conjugate beta-lyase: metC (JJD26997_0259).
Step 9: L-Homocysteine => L-Methionine. 5-Methyltetrahydropteroyltri-L-glutamate + L-Homocysteine <=> Tetrahydropteroyltri-L-glutamate + L-Methionine (R04405, EC 2.1.1.14). Catalysed by 5-methyltetrahydropteroyltriglutamate--homocysteine methyltransferase: metE (JJD26997_0528).

[Further reactions]
L-Methionine => S-Adenosyl-L-methionine. Orthophosphate + Diphosphate + S-Adenosyl-L-methionine <=> ATP + L-Methionine + H2O (R00177, EC 2.5.1.6). Catalysed by S-adenosylmethionine synthetase: metK (JJD26997_0626).
5'-Methylthioadenosine => 5-Methylthio-D-ribose. 5'-Methylthioadenosine + H2O <=> Adenine + 5-Methylthio-D-ribose (R01401, EC 3.2.2.9). Catalysed by adenosylhomocysteine/aminodeoxyfutalosine nucleosidase: mtnA (JJD26997_0124).
5'-Methylthioadenosine => S-Methyl-5-thio-D-ribose 1-phosphate. 5'-Methylthioadenosine + Orthophosphate <=> Adenine + S-Methyl-5-thio-D-ribose 1-phosphate (R01402, EC 2.4.2.28). Catalysed by purine-nucleoside/S-methyl-5'-thioadenosine phosphorylase / adenosine deaminase: JJD26997_0513.
S-Adenosyl-L-homocysteine => S-Ribosyl-L-homocysteine. S-Adenosyl-L-homocysteine + H2O <=> S-Ribosyl-L-homocysteine + Adenine (R00194, EC 3.2.2.9). Catalysed by adenosylhomocysteine/aminodeoxyfutalosine nucleosidase: mtnA.
S-Ribosyl-L-homocysteine => L-Homocysteine. S-Ribosyl-L-homocysteine <=> (S)-4,5-Dihydroxypentane-2,3-dione + L-Homocysteine (R01291, EC 4.4.1.21). Catalysed by S-ribosylhomocysteine lyase: luxS (JJD26997_0531).
Methanethiol => L-Methionine. O-Acetyl-L-homoserine + Methanethiol <=> L-Methionine + Acetate (R00651, EC 2.5.1.49). Catalysed by O-acetylhomoserine (thiol)-lyase: metX (JJD26997_2102).
O-Acetyl-L-homoserine => L-Homocysteine. O-Acetyl-L-homoserine + Hydrogen sulfide <=> L-Homocysteine + Acetate (R01287, EC 2.5.1.49). Catalysed by O-acetylhomoserine (thiol)-lyase: metX.
O-Acetyl-L-homoserine => L-Homocysteine. O-Acetyl-L-homoserine + Thiosulfate + Thioredoxin + H+ <=> L-Homocysteine + Sulfite + Thioredoxin disulfide + Acetate (R02026). Catalysed by O-acetylhomoserine (thiol)-lyase: metX.
2-Oxobutanoate <=> (S)-2-Aminobutanoate. (S)-2-Aminobutanoate + 2-Oxoglutarate <=> 2-Oxobutanoate + L-Glutamate (R10991, EC 2.6.1.42). Catalysed by branched-chain amino acid aminotransferase: ilvE (JJD26997_1707).
L-Cysteine <=> Pyruvate. L-Cysteine + H2O <=> Hydrogen sulfide + Pyruvate + Ammonia (R00782, EC 4.4.1.13). Catalysed by cysteine-S-conjugate beta-lyase: metC.
3-Sulfino-L-alanine => 3-Sulfinylpyruvate. 3-Sulfino-L-alanine + 2-Oxoglutarate <=> 3-Sulfinylpyruvate + L-Glutamate (R02619, EC 2.6.1.1). Catalysed by aspartate aminotransferase: JJD26997_1250.
Mercaptopyruvate => 3-Mercaptolactate. 3-Mercaptolactate + NAD+ <=> Mercaptopyruvate + NADH + H+ (R03104, EC 1.1.1.27). Catalysed by L-lactate dehydrogenase: JJD26997_0565.
L-Cysteine <=> Mercaptopyruvate. L-Cysteine + 2-Oxoglutarate <=> Mercaptopyruvate + Glutamate (R00896, EC 2.6.1.1). Catalysed by aspartate aminotransferase: JJD26997_1250.
L-Cysteate <=> 3-Sulfopyruvate. L-Cysteate + 2-Oxoglutarate <=> 3-Sulfopyruvate + L-Glutamate (R02433, EC 2.6.1.1). Catalysed by aspartate aminotransferase: JJD26997_1250.
L-Cysteine <=> D-Cysteine (R00903, EC 5.1.1.10). Catalysed by amino-acid racemase: JJD26997_0092.
L-Cystine => Thiocysteine. L-Cystine + H2O <=> Pyruvate + Ammonia + Thiocysteine (R02408, EC 4.4.1.13). Catalysed by cysteine-S-conjugate beta-lyase: metC.
L-Serine => Dehydroalanine. L-Serine <=> Dehydroalanine + H2O (R00590, EC 4.3.1.17). Catalysed by L-serine dehydratase: sdaA (JJD26997_1984).
O-Phospho-L-serine <=> 3-Phosphonooxypyruvate. O-Phospho-L-serine + 2-Oxoglutarate <=> 3-Phosphonooxypyruvate + L-Glutamate (R04173, EC 2.6.1.52). Catalysed by phosphoserine aminotransferase: serC (JJD26997_1632).
3-Phosphonooxypyruvate <=> 3-Phospho-D-glycerate. 3-Phospho-D-glycerate + NAD+ <=> 3-Phosphonooxypyruvate + NADH + H+ (R01513, EC 1.1.1.95). Catalysed by D-3-phosphoglycerate dehydrogenase / 2-oxoglutarate reductase: serA (JJD26997_0922).
O-Phospho-L-serine => L-Cysteine. O-Phospho-L-serine + Hydrogen sulfide <=> L-Cysteine + Orthophosphate (R07274, EC 2.5.1.47). Catalysed by cysteine synthase: cysK.
(2R)-3-Sulfolactate <=> 3-Sulfopyruvate. (2R)-3-Sulfolactate + NAD+ <=> 3-Sulfopyruvate + NADH + H+ (R07136, EC 1.1.1.37). Catalysed by malate dehydrogenase: mdh (JJD26997_1398).

[Compounds on the reference map, across all species]
S-Adenosyl-L-methionine; S-Adenosyl-L-homocysteine; Pyruvate; L-Alanine; L-Aspartate; Glutathione; Sulfate; L-Serine; L-Methionine; Sulfite; L-Cysteine; 2-Oxobutanoate; L-Homocysteine; 5'-Methylthioadenosine; 3-Phospho-D-glycerate; L-Homoserine; Hydrogen sulfide; Methanethiol; L-Aspartate 4-semialdehyde; L-Cystine; L-Cysteate; 3-Sulfino-L-alanine; D-Cysteine; Mercaptopyruvate; O-Acetyl-L-serine; O-Phospho-L-serine; O-Acetyl-L-homoserine; O-Succinyl-L-homoserine; S-Adenosylmethioninamine; 4-Methylthio-2-oxobutanoic acid; 1-Aminocyclopropane-1-carboxylate; L-Homocystine; Thiocysteine; Dehydroalanine; L-Cystathionine; (S)-2-Aminobutanoate; L-Methionine S-oxide; 4-Phospho-L-aspartate; 5-Methylthio-D-ribose; N-Formylmethionine; 3-Phosphonooxypyruvate; S-Inosyl-L-homocysteine; S-Ribosyl-L-homocysteine; S-Methyl-5-thio-D-ribose 1-phosphate; S-Methyl-5-thio-D-ribulose 1-phosphate; Nicotianamine; Aminoacyl-L-methionine; S-Glutathionyl-L-cysteine; 3-Sulfinylpyruvate; 3-Sulfopyruvate; 3-Mercaptolactate; S-Sulfo-L-cysteine; Ethylene; 3-(Methylthio)propanoate; Sulfur dioxide; 1-Deoxy-D-xylulose 5-phosphate; HSO3-; (S)-3-Sulfolactate; (2R)-3-Sulfolactate; 1,2-Dihydroxy-5-(methylthio)pent-1-en-3-one; 2,3-Diketo-5-methylthiopentyl-1-phosphate; 2-Hydroxy-3-keto-5-methylthiopentenyl-1-phosphate; N-Acyl-L-homoserine lactone; 5'-S-Methyl-5'-thioinosine; gamma-L-Glutamyl-L-2-aminobutyrate; Ophthalmate; S-Methyl-1-thio-D-xylulose 5-phosphate

[Modules complete in this genome]
Cysteine biosynthesis, serine => cysteine (M00021)

[Related pathways]
Glycolysis / Gluconeogenesis; Alanine, aspartate and glutamate metabolism; Glycine, serine and threonine metabolism; Valine, leucine and isoleucine biosynthesis; Taurine and hypotaurine metabolism; Glutathione metabolism; Pyruvate metabolism; Propanoate metabolism; Pantothenate and CoA biosynthesis; Terpenoid backbone biosynthesis; Sulfur metabolism
